Fatty acid degradation in Vibrio cholerae serotype O1 (strain ATCC 39315 / El Tor Inaba N16961)
Subsystem of Path2Models BMID000000140885, a genome-scale metabolic model of Vibrio cholerae serotype O1 (strain ATCC 39315 / El Tor Inaba N16961). It holds 33 reactions and 11 genes.
The model assigns no subsystems; reactions are grouped by the KEGG pathway of their KEGG reaction, so a group may be only a fragment of its pathway. Arrows are two-way because the pipeline did not curate directions.

1. Palmitoyl-CoA:oxygen 2-oxidoreductase (MNXR54966_i), EC 1.3.3.6, 1.3.8.7, 1.3.8.8, 1.3.8.9, 1.3.99.-, 1.3.99.13, 1.3.99.3
   H(+) + palmitoyl-CoA + FAD <-> H(+) + FADH2 + (E)-hexadec-2-enoyl-CoA  (intracellular)
   Genes: VC2231

2. (S)-3-Hydroxyhexadecanoyl-CoA hydro-lyase (MNXR1871_i), EC 4.2.1.17, 4.2.1.74
   H2O + (E)-hexadec-2-enoyl-CoA <-> (S)-3-hydroxypalmitoyl-CoA  (intracellular)
   Genes: VC1047 or VC2758

3. (S)-3-Hydroxyhexadecanoyl-CoA:NAD+ oxidoreductase (MNXR2906_i), EC 1.1.1.211, 1.1.1.35
   H(+) + NADH(2-) + 3-oxopalmitoyl-CoA(4-) <-> NAD(+) + (S)-3-hydroxypalmitoyl-CoA  (intracellular)
   Genes: VC1047 or VC2758

4. (S)-3-Hydroxybutanoyl-CoA:NAD+ oxidoreductase (MNXR2899_i), EC 1.1.1.157, 1.1.1.211, 1.1.1.35
   H(+) + NADH(2-) + acetoacetyl-CoA(4-) <-> (S)-3-hydroxybutanoyl-CoA(4-) + NAD(+)  (intracellular)
   Genes: VC1047 or VC2758

5. (S)-3-Hydroxybutanoyl-CoA hydro-lyase (MNXR1863_i), EC 4.2.1.-, 4.2.1.116, 4.2.1.17, 4.2.1.55
   H2O + crotonoyl-CoA(4-) <-> (S)-3-hydroxybutanoyl-CoA(4-)  (intracellular)
   Genes: VC1047 or VC2758

6. (S)-3-Hydroxybutanoyl-CoA 3-epimerase (MNXR6494_i), EC 5.1.2.3
   (R)-3-hydroxybutanoyl-CoA(4-) <-> (S)-3-hydroxybutanoyl-CoA(4-)  (intracellular)
   Genes: VC1047 or VC2758

7. (S)-hydroxyhexanoyl-CoA:NAD+ oxidoreductase (MNXR2901_i), EC 1.1.1.211, 1.1.1.35
   H(+) + NADH(2-) + 3-oxohexanoyl-CoA <-> (S)-3-hydroxyhexanoyl-CoA + NAD(+)  (intracellular)
   Genes: VC1047 or VC2758

8. (S)-Hydroxyhexanoyl-CoA hydro-lyase (MNXR1866_i), EC 4.2.1.-, 4.2.1.17, 4.2.1.74
   H2O + trans-hex-2-enoyl-CoA <-> (S)-3-hydroxyhexanoyl-CoA  (intracellular)
   Genes: VC1047 or VC2758

9. (S)-hydroxyoctanoyl-CoA:NAD+ oxidoreductase (MNXR2902_i), EC 1.1.1.211, 1.1.1.35
   H(+) + NADH(2-) + 3-oxooctanoyl-CoA <-> (S)-3-hydroxyoctanoyl-CoA + NAD(+)  (intracellular)
   Genes: VC1047 or VC2758

10. (S)-Hydroxyoctanoyl-CoA hydro-lyase (MNXR1867_i), EC 4.2.1.17, 4.2.1.74
   H2O + trans-oct-2-enoyl-CoA <-> (S)-3-hydroxyoctanoyl-CoA  (intracellular)
   Genes: VC1047 or VC2758

11. (S)-hydroxydecanoyl-CoA:NAD+ oxidoreductase (MNXR2903_i), EC 1.1.1.211, 1.1.1.35
   H(+) + NADH(2-) + 3-oxodecanoyl-CoA <-> (S)-3-hydroxydecanoyl-CoA + NAD(+)  (intracellular)
   Genes: VC1047 or VC2758

12. (S)-Hydroxydecanoyl-CoA hydro-lyase (MNXR1868_i), EC 4.2.1.17, 4.2.1.74
   H2O + trans-dec-2-enoyl-CoA <-> (S)-3-hydroxydecanoyl-CoA  (intracellular)
   Genes: VC1047 or VC2758

13. (S)-3-hydroxydodecanoyl-CoA:NAD+ oxidoreductase (MNXR2904_i), EC 1.1.1.211, 1.1.1.35
   H(+) + NADH(2-) + 3-oxolauroyl-CoA <-> (S)-3-hydroxylauroyl-CoA + NAD(+)  (intracellular)
   Genes: VC1047 or VC2758

14. (S)-3-Hydroxydodecanoyl-CoA hydro-lyase (MNXR1869_i), EC 4.2.1.17, 4.2.1.74
   H2O + trans-dodec-2-enoyl-CoA(4-) <-> (S)-3-hydroxylauroyl-CoA  (intracellular)
   Genes: VC1047 or VC2758

15. primary_alcohol:NAD+ oxidoreductase (MNXR5765_i), EC 1.1.1.1, 1.1.1.71
   H(+) + NADH(2-) + aldehyde <-> NAD(+) + a primary alcohol  (intracellular)
   Genes: VC2033

16. (S)-3-Hydroxytetradecanoyl-CoA:NAD+ oxidoreductase (MNXR2905_i), EC 1.1.1.211, 1.1.1.35
   H(+) + NADH(2-) + 3-oxotetradecanoyl-CoA <-> (S)-3-hydroxytetradecanoyl-CoA + NAD(+)  (intracellular)
   Genes: VC1047 or VC2758

17. (S)-3-Hydroxytetradecanoyl-CoA hydro-lyase (MNXR1870_i), EC 4.2.1.17, 4.2.1.74
   H2O + trans-tetradec-2-enoyl-CoA <-> (S)-3-hydroxytetradecanoyl-CoA  (intracellular)
   Genes: VC1047 or VC2758

18. Aldehyde:NAD+ oxidoreductase (MNXR5569_i), EC 1.2.1.3, 1.2.1.5
   H2O + aldehyde + NAD(+) <-> 2 H(+) + NADH(2-) + fatty acid anion  (intracellular)
   Genes: VC0819 or VC1819

19. Decanoyl-CoA:(acceptor) 2,3-oxidoreductase (MNXR54963_i), EC 1.3.3.6, 1.3.8.7, 1.3.8.8, 1.3.99.-, 1.3.99.13, 1.3.99.3
   H(+) + FADH2 + trans-dec-2-enoyl-CoA <-> H(+) + decanoyl-CoA + FAD  (intracellular)
   Genes: VC2231

20. Decanoyl-CoA:acetyl-CoA C-acyltransferase (MNXR346_i), EC 2.3.1.155, 2.3.1.16, 2.3.1.9
   CoA + 3-oxolauroyl-CoA <-> acetyl-CoA(4-) + decanoyl-CoA  (intracellular)
   Genes: VC1046 or VC2759

21. butanoyl-CoA:acetyl-CoA C-butanoyltransferase (MNXR343_i), EC 2.3.1.155, 2.3.1.16, 2.3.1.9
   CoA + 3-oxohexanoyl-CoA <-> acetyl-CoA(4-) + butanoyl-CoA  (intracellular)
   Genes: VCA0690 or VC1046 or VC2759

22. Hexanoyl-CoA:acetyl-CoA C-acyltransferase (MNXR344_i), EC 2.3.1.155, 2.3.1.16, 2.3.1.9
   CoA + 3-oxooctanoyl-CoA <-> acetyl-CoA(4-) + hexanoyl-CoA  (intracellular)
   Genes: VC1046 or VC2759

23. Octanoyl-CoA:acetyl-CoA C-acyltransferase (MNXR345_i), EC 2.3.1.155, 2.3.1.16, 2.3.1.9
   CoA + 3-oxodecanoyl-CoA <-> acetyl-CoA(4-) + octanoyl-CoA(4-)  (intracellular)
   Genes: VC1046 or VC2759

24. Lauroyl-CoA:acetyl-CoA C-acyltransferase (MNXR347_i), EC 2.3.1.155, 2.3.1.16, 2.3.1.9
   CoA + 3-oxotetradecanoyl-CoA <-> acetyl-CoA(4-) + lauroyl-CoA(4-)  (intracellular)
   Genes: VC1046 or VC2759

25. myristoyl-CoA:acetylCoA C-myristoyltransferase (MNXR348_i), EC 2.3.1.155, 2.3.1.16, 2.3.1.9
   CoA + 3-oxopalmitoyl-CoA(4-) <-> acetyl-CoA(4-) + myristoyl-CoA(4-)  (intracellular)
   Genes: VC1046 or VC2759

26. Acetyl-CoA:acetyl-CoA C-acetyltransferase (MNXR341_i), EC 2.3.1.16, 2.3.1.9
   CoA + acetoacetyl-CoA(4-) <-> 2 acetyl-CoA(4-)  (intracellular)
   Genes: VCA0690

27. Tetradecanoyl-CoA:(acceptor) 2,3-oxidoreductase (MNXR54965_i), EC 1.3.3.6, 1.3.8.7, 1.3.8.8, 1.3.8.9, 1.3.99.-, 1.3.99.13, 1.3.99.3
   H(+) + myristoyl-CoA(4-) + FAD <-> H(+) + FADH2 + trans-tetradec-2-enoyl-CoA  (intracellular)
   Genes: VC2231

28. Lauroyl-CoA:(acceptor) 2,3-oxidoreductase (MNXR54964_i), EC 1.3.3.6, 1.3.8.7, 1.3.8.8, 1.3.99.-, 1.3.99.13, 1.3.99.3
   H(+) + lauroyl-CoA(4-) + FAD <-> H(+) + FADH2 + trans-dodec-2-enoyl-CoA(4-)  (intracellular)
   Genes: VC2231

29. Octanoyl-CoA:oxygen 2-oxidoreductase (MNXR54962_i), EC 1.3.3.6, 1.3.8.7, 1.3.8.8, 1.3.99.-, 1.3.99.13, 1.3.99.3
   H(+) + octanoyl-CoA(4-) + FAD <-> H(+) + FADH2 + trans-oct-2-enoyl-CoA  (intracellular)
   Genes: VC2231

30. Hexanoyl-CoA:(acceptor) 2,3-oxidoreductase (MNXR54961_i), EC 1.3.3.6, 1.3.8.1, 1.3.8.7, 1.3.8.8, 1.3.99.-, 1.3.99.13, 1.3.99.2, 1.3.99.3
   H(+) + FADH2 + trans-hex-2-enoyl-CoA <-> H(+) + hexanoyl-CoA + FAD  (intracellular)
   Genes: VC2231

31. Butanoyl-CoA:oxygen 2-oxidoreductase (MNXR54960_i), EC 1.3.3.6, 1.3.8.1, 1.3.8.7, 1.3.99.-, 1.3.99.2, 1.3.99.3
   H(+) + crotonoyl-CoA(4-) + FADH2 <-> H(+) + butanoyl-CoA + FAD  (intracellular)
   Genes: VC2231

32. cis,cis-3,6-Dodecadienoyl-CoA delta3-cis-delta2-trans-isomerase (MNXR41664_i), EC 5.3.3.8
   trans,cis-Lauro-2,6-dienoyl-CoA <-> cis,cis-3,6-Dodecadienoyl-CoA  (intracellular)
   Genes: VC1047 or VC2758

33. Palmitate:CoA ligase (AMP-forming) (MNXR2003_i), EC 6.2.1.12, 6.2.1.3
   diphosphate(3-) + AMP + palmitoyl-CoA <-> palmitate + CoA + ATP  (intracellular)
   Genes: VC1985 or VC2484

Genes: VC2231, VC1047, VC2758, VCA0690, VC1046, VC2759, VC2033, VC0819, VC1819, VC1985, VC2484